Cholesterol metabolism in Homo sapiens
Subsystem of blankName (saracardoso/Metabolic_Models), a genome-scale metabolic model of Homo sapiens. It holds 57 reactions and 31 genes.

1. MAR01437, EC 2.3.3.10
   acetoacetyl-CoA + acetyl-CoA + H2O => CoA + H+ + HMG-CoA  (cytosol)
   Genes: HMGCS1
   Evidence: PMID 7913309, 11087424, 11108725, 1358203, 7893153
   KEGG R01978; MetaNetX MNXR100660, MNXR107257

2. MAR01451, EC 4.1.1.33
   (R)-5-diphosphomevalonate + ATP => ADP + CO2 + isopentenyl-pPP + Pi  (cytosol)
   Genes: MVD
   Evidence: PMID 8626466, 11108725, 12121718, 12520181, 12736493, 12913254, 14972328, 15467276, 17180682, 8626466, 9375384
   KEGG R01121; MetaNetX MNXR124221, MNXR97776

3. MAR01457, EC 2.5.1.1, 2.5.1.10, 2.5.1.29
   dimethylallyl-PP + isopentenyl-pPP => geranyl-PP + PPi  (cytosol)
   Genes: GGPS1 or FDPS
   Evidence: PMID 10026212, 9741684, 16684881, 11108725, 12121718, 17180682, 7295734, 8119922, 8188698
   KEGG R01658; MetaNetX MNXR97512

4. MAR01460, EC 2.5.1.1, 2.5.1.10, 2.5.1.29
   geranyl-PP + isopentenyl-pPP => farnesyl-PP + PPi  (cytosol)
   Genes: GGPS1 or FDPS
   Evidence: PMID 10026212, 9741684, 16684881, 11108725, 12121718, 17180682, 7295734, 8119922, 8188698
   KEGG R02003; MetaNetX MNXR99634

5. MAR01531, EC 1.14.13.15
   H+ + NADH + O2 + provitamin D3 => 27alpha-hydroxy-7-dehydrocholesterol + H2O + NAD+  (cytosol)
   Genes: CYP27A1
   Evidence: PMID 11254748, 12581873
   MetaNetX MNXR103635

6. MAR01570, EC 1.3.1.72
   H+ + NADPH + zymosterol => cholestenol + NADP+  (cytosol)
   Genes: DHCR24
   Evidence: PMID 12162789, 9291139, 9638657
   KEGG R07498; MetaNetX MNXR105284

7. MAR01577, EC 4.1.3.4
   HMG-CoA => acetoacetate + acetyl-CoA  (mitochondria)
   Genes: HMGCL or HMGCLL1
   Evidence: PMID 8440722, 164460, 8440722
   KEGG R01360; MetaNetX MNXR100662, MNXR106950 Closed in the default model.

8. MAR01576, EC 6.2.1.16
   acetoacetate + ATP + CoA => acetoacetyl-CoA + AMP + PPi  (mitochondria)
   Genes: AACS
   Evidence: PMID 4073493
   Rhea 16118, 16117; KEGG R01357; MetaNetX MNXR95136

9. MAR03105, EC 2.3.1.9
   acetoacetyl-CoA + CoA <=> 2 acetyl-CoA  (peroxisome)
   Genes: ACAT2
   Evidence: PMID 10064897, 10806397, 1121274, 11330060, 15733928, 1679347, 16927236, 17236799, 1735445, 1979337, 3194209, 6131897, 6378901, 7911016, 8241273
   Rhea 21039, 21036; KEGG R00238; MetaNetX MNXR95194

10. MAR04630, EC 1.1.1.34
   2 H+ + HMG-CoA + 2 NADPH => (R)-mevalonate + CoA + 2 NADP+  (peroxisome)
   Genes: HMGCR
   Evidence: PMID 10698924, 11108725, 12454262, 3745272, 3883347
   KEGG R02082; MetaNetX MNXR107304

11. Mevalonate Kinase (ATP), EC 2.7.1.36
   (R)-mevalonate + ATP => ADP + H+ + (R)-5-phosphomevalonate  (peroxisome)
   Genes: MVK
   Evidence: PMID 11111079
   Rhea 17066, 17065; MetaNetX MNXR101495

12. Phosphomevalonate Kinase, EC 2.7.4.2
   ATP + (R)-5-phosphomevalonate => ADP + (R)-5-diphosphomevalonate  (peroxisome)
   Genes: PMVK
   Evidence: PMID 11111079
   Rhea 16342, 16341; MetaNetX MNXR103043

13. Diphosphomevalonate Decarboxylase, EC 4.1.1.33
   ATP + (R)-5-diphosphomevalonate => ADP + CO2 + isopentenyl-pPP + Pi  (peroxisome)
   Genes: MVD
   Evidence: PMID 8188698
   MetaNetX MNXR97776

14. Dimethylallyltranstransferase, EC 2.5.1.1
   isopentenyl-pPP + dimethylallyl-PP => PPi + geranyl-PP  (peroxisome)
   Genes: FDPS
   Evidence: PMID 8188698
   MetaNetX MNXR97512

15. Geranyltranstransferase, EC 2.5.1.10
   isopentenyl-pPP + geranyl-PP => PPi + farnesyl-PP  (peroxisome)
   Genes: FDPS
   Evidence: PMID 8188698
   MetaNetX MNXR99634

16. Isopentenyl-Diphosphate D-Isomerase, EC 5.3.3.2
   isopentenyl-pPP <=> dimethylallyl-PP  (peroxisome)
   Genes: IDI1 or IDI2
   Evidence: PMID 11111079
   MetaNetX MNXR100796

17. Hydroxymethylglutaryl Coenzyme A Lyase, EC 4.1.3.4
   HMG-CoA => acetyl-CoA + acetoacetate  (peroxisome)
   Genes: HMGCL
   Evidence: PMID 11111079
   MetaNetX MNXR100662

18. Cytochrome P450 Lanosterol 14-Alpha-Demethylase (NADP), EC 1.14.14.1
   2 H+ + lanosterol + 3 NADPH + 3 O2 => 4,4-dimethyl-5alpha-cholesta-8,14,24-trien-3beta-ol + formate + 4 H2O + 3 NADP+  (cytosol)
   Genes: CYP4F8
   Evidence: PMID 10405341
   MetaNetX MNXR101115

19. Cholesterol Monooxygenase
   cholesterol + H+ + NADPH + O2 => H2O + NADP+ + 20-hydroxycholesterol  (mitochondria)
   Evidence: PMID 1525048
   MetaNetX MNXR102300 Closed in the default model.

20. Squalene Synthase, EC 2.5.1.21
   H+ + NADPH + 2 farnesyl-PP => NADP+ + 2 PPi + squalene  (endoplasmic reticulum)
   Genes: FDFT1
   Evidence: PMID 1318747
   MetaNetX MNXR104529

21. Squalene Epoxidase, Endoplasmic Reticular (NADP), EC 1.14.99.7
   H+ + NADPH + O2 + squalene => H2O + NADP+ + squalene 2,3-oxide  (endoplasmic reticulum)
   Genes: SQLE
   Evidence: PMID 1964954
   MetaNetX MNXR104447

22. Lanosterol Synthase, EC 5.4.99.7
   squalene 2,3-oxide => lanosterol  (endoplasmic reticulum)
   Genes: LSS
   Evidence: PMID 17925399, 17925400, 18830876, 18830877
   MetaNetX MNXR101117

23. Lanosterol, NADPH:Oxygen Oxidoreductase (14-Methyl Cleaving), EC 1.14.13.70
   2 H+ + 3 NADPH + 3 O2 + lanosterol => formate + 4 H2O + 3 NADP+ + 4,4-dimethyl-5alpha-cholesta-8,14,24-trien-3beta-ol  (endoplasmic reticulum)
   Genes: CYP51A1
   Evidence: PMID 11969204, 7946524
   MetaNetX MNXR101115

24. C-14 Sterol Reductase, EC 1.3.1.70
   H+ + NADPH + 4,4-dimethyl-5alpha-cholesta-8,14,24-trien-3beta-ol => NADP+ + 14-demethyllanosterol  (endoplasmic reticulum)
   Genes: TM7SF2
   Evidence: PMID 16784888
   MetaNetX MNXR96383

25. C-4 Sterol Methyl Oxidase (4, 4-Dimethylzymosterol), EC 4.2.1.17
   3 H+ + 3 NADPH + 3 O2 + 14-demethyllanosterol => 4 H2O + 3 NADP+ + 4alpha-carboxy-4beta-methyl-5alpha-cholesta-8,24-dien-3beta-ol  (endoplasmic reticulum)
   Genes: MSMO1
   MetaNetX MNXR94990

26. C-3 Sterol Dehydrogenase (4-Methylzymosterol)
   NADP+ + 4alpha-carboxy-4beta-methyl-5alpha-cholesta-8,24-dien-3beta-ol => CO2 + H+ + NADPH + 3-keto-4-methylzymosterol  (endoplasmic reticulum)
   Genes: NSDHL
   Evidence: PMID 10710235, 14506130
   MetaNetX MNXR95038 Closed in the default model.

27. C-4 Methyl Sterol Oxidase
   NADP+ + O2 + 3-keto-4-methylzymosterol => CO2 + H+ + NADPH + Zymosterol Intermediate 2  (endoplasmic reticulum)
   Genes: NSDHL
   MetaNetX MNXR96419 Closed in the default model.

28. C-3 Sterol Keto Reductase (Zymosterol), EC 4.2.1.17
   H+ + NADPH + Zymosterol Intermediate 2 => NADP+ + zymosterol  (endoplasmic reticulum)
   Genes: HSD17B4
   Evidence: PMID 12829805
   MetaNetX MNXR96413

29. 3-Beta-Hydroxysteroid-Delta (8), Delta (7)-Isomerase, EC 5.3.3.5
   zymosterol => 5alpha-cholesta-7,24-dien-3beta-ol  (endoplasmic reticulum)
   Genes: EBP
   Evidence: PMID 10391219
   MetaNetX MNXR96689

30. Lathosterol Oxidase, EC 1.3.3.2
   H+ + NADPH + O2 + 5alpha-cholesta-7,24-dien-3beta-ol => 2 H2O + NADP+ + 7-dehydrodesmosterol  (endoplasmic reticulum)
   Genes: SC5D
   Evidence: PMID 10344195
   MetaNetX MNXR101244

31. 7-Dehydrocholesterol Reductase, EC 1.3.1.21
   H+ + NADPH + 7-dehydrodesmosterol => NADP+ + desmosterol  (endoplasmic reticulum)
   Genes: DHCR7
   Evidence: PMID 9465114
   MetaNetX MNXR97383

32. 24-Dehydrocholesterol Reductase [Precursor], EC 2.3.1.42
   FADH2 + desmosterol => cholesterol + FAD  (endoplasmic reticulum)
   Genes: DHCR24
   Evidence: PMID 17984220, 19520779, 19520780
   MetaNetX MNXR97382

33. Desmosterol Reductase
   H+ + NADPH + desmosterol => cholesterol + NADP+  (endoplasmic reticulum)
   Genes: DHCR24
   Evidence: PMID 17015489, 18216769, 6833883, 11229876

34. Lanosterol D24-Reductase, EC 1.3.1.72
   NADP+ + lathosterol <=> H+ + NADPH + 5alpha-cholesta-7,24-dien-3beta-ol  (endoplasmic reticulum)
   Genes: DHCR24
   Evidence: PMID 7946524
   MetaNetX MNXR96690

35. Delta24-Sterol Reductase, EC 1.3.1.72
   H+ + NADPH + zymosterol <=> NADP+ + cholestenol  (endoplasmic reticulum)
   Genes: DHCR24
   Evidence: PMID 12162789, 9291139, 9638657
   MetaNetX MNXR105284

36. 3-Beta-Hydroxysteroid-Delta (8), Delta (7)-Isomerase, EC 5.3.3.5
   cholestenol => lathosterol  (endoplasmic reticulum)
   Genes: EBP
   Evidence: PMID 10391219
   MetaNetX MNXR96687

37. Lathosterol Oxidase, EC 1.3.3.2
   H+ + NADPH + O2 + lathosterol => 2 H2O + NADP+ + provitamin D3  (endoplasmic reticulum)
   Genes: SC5D or CYP7A1
   Evidence: PMID 10344195
   MetaNetX MNXR101245

38. 7-Dehydrocholesterol Reductase, EC 1.3.1.21
   H+ + NADPH + provitamin D3 => cholesterol + NADP+  (endoplasmic reticulum)
   Genes: DHCR7
   Evidence: PMID 15670717
   MetaNetX MNXR97384

39. 5Alpha-Cholest-7-En-3Beta-Ol Delta7-Delta8-Isomerase, EC 5.3.3.5
   lathosterol <=> cholestenol  (endoplasmic reticulum)
   Genes: EBP
   Evidence: PMID 12133002, 4475632, 5810070

40. C-4 Methyl Sterol Oxidase
   NAD+ + O2 + 3-keto-4-methylzymosterol => CO2 + H+ + NADH + Zymosterol Intermediate 2  (endoplasmic reticulum)
   Genes: MSMO1 or NSDHL
   MetaNetX MNXR96420

41. Hydroxysteroid (17-Beta) Dehydrogenase 7, EC 1.1.1.270
   3 H+ + NADP+ + 3-keto-4-methylzymosterol <=> NADPH + 4alpha-methylzymosterol  (endoplasmic reticulum)
   Genes: HSD17B7
   Evidence: PMID 10544267, 12732193, 12829805

42. Biosynthesis of Steroids Enzyme Catalyzed
   2 H2O + 4alpha-methylzymosterol => CO2 + 6 H+ + zymosterol  (endoplasmic reticulum)
   Evidence: PMID 11108725

43. C-3 Sterol Dehydrogenase (4-Methylzymosterol)
   NAD+ + 4alpha-carboxy-4beta-methyl-5alpha-cholesta-8,24-dien-3beta-ol => CO2 + H+ + NADH + 3-keto-4-methylzymosterol  (endoplasmic reticulum)
   Genes: NSDHL
   Evidence: PMID 12829805
   MetaNetX MNXR96410

44. 4, 4-Dimethyl-5A-Cholesta-8, 24-Dien-3B-Ol:NADP+ D14-Oxidoreductase, EC 1.3.1.70
   NADP+ + 14-demethyllanosterol <=> H+ + NADPH + 4,4-dimethyl-5alpha-cholesta-8,14,24-trien-3beta-ol  (endoplasmic reticulum)
   Genes: TM7SF2
   Evidence: PMID 11969204, 7946524

45. Methylsterol Monooxygenase, EC 1.14.13.72
   H+ + NADPH + 2 O2 + 14-demethyllanosterol => 2 H2O + NADP+ + 4alpha-carboxy-4beta-methyl-5alpha-cholesta-8,24-dien-3beta-ol  (endoplasmic reticulum)
   Evidence: PMID 14653780, 6299366, 7430141 Closed in the default model.

46. Presqualene Diphosphate:Farnesyl-Diphosphate Farnesyltransferase, EC 2.5.1.21
   H+ + NADPH + presqualene-PP <=> NADP+ + PPi + squalene  (endoplasmic reticulum)
   Genes: FDFT1
   Evidence: PMID 10449533, 1527001, 7864626, 8509416

47. Farnesyl-Diphosphate:Farnesyl-Diphosphate Farnesyltransferase, EC 2.5.1.21
   2 farnesyl-PP <=> PPi + presqualene-PP  (endoplasmic reticulum)
   Genes: FDFT1
   Evidence: PMID 11108725, 1527001, 17180682, 7864626, 8509416

48. RE3180C
   3 24,25-dihydrolanosterol + CO2 <=> 2 H2O + 3 4,4-Dimethylcholesta-8(9),14-Dien-3Beta-Ol + 4 One Carbon Unit  (cytosol)
   Evidence: PMID 11111101

49. Delta14-Sterol Reductase, EC 1.3.1.70
   H+ + NADPH + 4,4-Dimethylcholesta-8(9),14-Dien-3Beta-Ol <=> 4,4-dimethyl-5alpha-cholesta-8-en-3-beta-ol + NADP+  (cytosol)
   Genes: TM7SF2
   Evidence: PMID 11111101

50. RE3181C
   CO2 + 3 lanosterol => 3 4,4-dimethyl-5alpha-cholesta-8,14,24-trien-3beta-ol + 2 H2O + 4 One Carbon Unit  (cytosol)
   Evidence: PMID 11111101

51. Hydrolysis of 1-Gamma-Linolenoyl-Cholesterol, Cholesterol-Ester (18:3, Delta 6, 9, 12), EC 3.1.1.13
   H2O + 1-Gamma-Linolenoyl-Cholesterol, Cholesterol-Ester (18:3, Delta 6, 9, 12) => cholesterol + gamma-linolenate + H+  (lysosome)
   Genes: LIPA or CEL
   Evidence: PMID 377822 Closed in the default model.

52. Hydrolysis of 1-Linoleoyl-Cholesterol, Cholesterol-Ester (18:2, Delta 9, 12), EC 3.1.1.13
   H2O + 1-Linoleoyl-Cholesterol, Cholesterol-Ester (18:2, Delta 9, 12) => cholesterol + H+ + linoleate  (lysosome)
   Genes: LIPA or CEL
   Evidence: PMID 377822 Closed in the default model.

53. Hydrolysis of 1-Vaccenoyl-Cholesterol, Cholesterol-Ester (18:1, Delta 11), EC 3.1.1.13
   H2O + 1-Vaccenoyl-Cholesterol, Cholesterol-Ester (18:1, Delta 11) => cholesterol + cis-vaccenic acid + H+  (lysosome)
   Genes: LIPA or CEL
   Evidence: PMID 377822 Closed in the default model.

54. Hydrolysis of 1-Timnodnoyl-Cholesterol, Cholesterol-Ester (20:5, Delta 5, 8, 11, 14, 17), EC 3.1.1.13
   H2O + 1-Timnodnoyl-Cholesterol, Cholesterol-Ester (20:5, Delta 5,8,11,14,17) => cholesterol + EPA + H+  (lysosome)
   Genes: LIPA or CEL
   Evidence: PMID 377822 Closed in the default model.

55. Hydrolysis of Cholesteryl Arachidonate, Cholesterol-Ester (20:4, Delta 5, 8, 11, 14), EC 3.1.1.13
   H2O + Cholesteryl Arachidonate, Cholesterol-Ester (20:4, Delta 5,8,11,14) => arachidonate + cholesterol + H+  (lysosome)
   Genes: LIPA or CEL
   Evidence: PMID 377822 Closed in the default model.

56. Hydrolysis of Cholesteryl Docosahexanoate, Cholesterol-Ester (22:6, Delta 4, 7, 10, 13, 16, 19), EC 3.1.1.13
   H2O + Cholesteryl Docosahexanoate, Cholesterol-Ester (22:6, Delta 4,7,10,13,16,19) => cholesterol + DHA + H+  (lysosome)
   Genes: LIPA or CEL
   Evidence: PMID 377822 Closed in the default model.

57. Formation of Mevalonate-Lactone
   (R)-mevalonate + H+ => H2O + Mevalonate-Lactone  (cytosol)
   Evidence: PMID 11522061 Closed in the default model.

Genes: HMGCS1, MVD, GGPS1, FDPS, CYP27A1, DHCR24, AACS, HMGCL, HMGCLL1, ACAT2, HMGCR, TM7SF2, NSDHL, HSD17B4, MSMO1, DHCR7, EBP, IDI1, IDI2, CYP4F8, LSS, SC5D, CYP7A1, MVK, PMVK, SQLE, FDFT1, CYP51A1, HSD17B7, LIPA, CEL